Alanine, aspartate and glutamate metabolism in Xanthomonas fragariae
Subsystem of KBase model GCF_001705565.1, a genome-scale metabolic model of Xanthomonas fragariae. It holds 11 reactions and 12 genes.
The model file names no subsystems; reactions are grouped by the subsystem or pathway that their identifiers have in BiGG, VMH, KEGG or MetaCyc, so a group may be only a fragment of its pathway.

1. (S)-1-pyrroline-5-carboxylate:NAD+ oxidoreductase, EC 1.5.1.12
   2 H2O + NAD + 1-Pyrroline-5-carboxylate <=> NADH + L-Glutamate + H+  (cytosol)
   Genes: BER92_RS18315

2. L-glutamine:D-fructose-6-phosphate isomerase (deaminating), EC 2.6.1.16
   L-Glutamine + D-fructose-6-phosphate <=> L-Glutamate + D-Glucosamine phosphate  (cytosol)
   Genes: BER92_RS15850

3. L-Glutamate:NAD+ oxidoreductase (deaminating), EC 1.4.1.2, 1.4.1.3, 1.4.1.4
   H2O + NAD + L-Glutamate <=> NADH + NH3 + 2-Oxoglutarate + H+  (cytosol)
   Genes: BER92_RS07590

4. L-Glutamate:NADP+ oxidoreductase (transaminating), EC 1.4.1.13
   NADP + 2 L-Glutamate <=> NADPH + 2-Oxoglutarate + L-Glutamine + H+  (cytosol)
   Genes: BER92_RS18905 and BER92_RS18910

5. L-aspartate:L-glutamine amido-ligase (AMP-forming), EC 6.3.5.4
   H2O + ATP + L-Aspartate + L-Glutamine => PPi + AMP + L-Glutamate + 2 H+ + L-Asparagine  (cytosol)
   Genes: BER92_RS06500 and BER92_RS06700

6. L-Glutamate:ammonia ligase (ADP-forming), EC 6.3.1.2
   ATP + NH3 + L-Glutamate => ADP + Phosphate + L-Glutamine + H+  (cytosol)
   Genes: BER92_RS18590

7. L-Glutamine amidohydrolase, EC 3.5.1.2, 3.5.1.38, 6.3.5.4
   H2O + L-Glutamine => NH3 + L-Glutamate  (cytosol)
   Genes: BER92_RS03945

8. L-Aspartate:2-oxoglutarate aminotransferase, EC 2.6.1.1
   L-Glutamate + Oxaloacetate => 2-Oxoglutarate + L-Aspartate  (cytosol)

9. L-Citrulline:L-aspartate ligase (AMP-forming), EC 6.3.4.5
   ATP + L-Aspartate + Citrulline <=> PPi + AMP + 2 H+ + L-Argininosuccinate  (cytosol)
   Genes: BER92_RS11885

10. 2-(Nomega-L-arginino)succinate arginine-lyase (fumarate-forming), EC 4.3.2.1
   L-Argininosuccinate <=> L-Arginine + Fumarate  (cytosol)
   Genes: BER92_RS11860

11. Succinate-semialdehyde:NAD+ oxidoreductase, EC 1.2.1.16, 1.2.1.24
   H2O + NAD + 4-Oxobutanoate => NADH + Succinate + 2 H+  (cytosol)
   Genes: BER92_RS07560

Genes: BER92_RS06500, BER92_RS06700, BER92_RS11860, BER92_RS15850, BER92_RS18315, BER92_RS07590, BER92_RS07560, BER92_RS18590, BER92_RS03945, BER92_RS11885, BER92_RS18905, BER92_RS18910